One subsystem of filtered-Reactions.tbl (DriesClose/Validation-PaRMMoSaHN), a genome-scale metabolic model of an organism or community that the file does not name: 27 reactions and 5 genes.

1. L-Leucine:2-oxoglutarate aminotransferase, EC 2.6.1.42
   2-Oxoglutarate + L-Leucine <=> L-Glutamate + 4MOP  (cytosol)
   Genes: OCPOBL_25670

2. L-Valine:2-oxoglutarate aminotransferase, EC 2.6.1.42
   2-Oxoglutarate + L-Valine <=> L-Glutamate + 3-Methyl-2-oxobutanoate  (cytosol)
   Genes: OCPOBL_25670

3. L-Isoleucine:2-oxoglutarate aminotransferase, EC 2.6.1.42
   2-Oxoglutarate + L-Isoleucine <=> L-Glutamate + 3MOP  (cytosol)
   Genes: OCPOBL_25670

4. (S)-3-methyl-2-oxopentanoate:NAD+ 2-oxidoreductase (CoA-methylbutanoylating), EC 1.2.1.25
   NAD + CoA + 3MOP => CO2 + NADH + 2-Methylbutyryl-CoA  (cytosol)
   Genes: OCPOBL_27255

5. 3-methyl-2-oxobutanoate:NAD+ oxidoreductase (CoA-mehtylpropanoylating), EC 1.2.1.25
   NAD + CoA + 3-Methyl-2-oxobutanoate => CO2 + NADH + Isobutyryl-CoA  (cytosol)
   Genes: OCPOBL_27255

6. 4-methyl-2-oxopentanoate:NAD+ oxidoreductase (CoA-mehtylpropanoylating), EC 1.2.1.25
   NAD + CoA + 4MOP => CO2 + NADH + Isovaleryl-CoA  (cytosol)
   Genes: OCPOBL_27255

7. Butyryl-[acyl-carrier protein]:malonyl-CoA C-acyltransferase(decarboxylating, oxoacyl- and enoyl-reducing), EC 1.3.1.9
   H+ + NADH + But-2-enoyl-[acyl-carrier protein] => NAD + Butyryl-ACP  (cytosol)
   Genes: OCPOBL_12825

8. butyryl-[acyl-carrier protein]:malonyl-[acyl-carrier-protein] C-acyltransferase (decarboxylating), EC 2.3.1.179, 2.3.1.41
   H+ + Butyryl-ACP + Malonyl-acyl-carrierprotein- => CO2 + ACP + 3-Oxohexanoyl-[acp]  (cytosol)
   Genes: OCPOBL_03330 or OCPOBL_12785

9. Tetradecanoyl-[acyl-carrier protein]:malonyl-CoA C-acyltransferase(decarboxylating, oxoacyl- and enoyl-reducing), EC 1.3.1.9
   H+ + NADH + (2E)-Tetradecenoyl-[acp] => NAD + Myristoyl-ACP  (cytosol)
   Genes: OCPOBL_12825

10. Tetradecanoyl-[acyl-carrier protein]:malonyl-[acyl-carrier-protein] C-acyltransferase (decarboxylating), EC 2.3.1.179, 2.3.1.41
   H+ + Myristoyl-ACP + Malonyl-acyl-carrierprotein- => CO2 + ACP + 3-oxohexadecanoyl-acp  (cytosol)
   Genes: OCPOBL_03330 or OCPOBL_12785

11. Dodecanoyl-[acyl-carrier protein]:malonyl-CoA C-acyltransferase(decarboxylating, oxoacyl- and enoyl-reducing), EC 1.3.1.9
   H+ + NADH + (2E)-Dodecenoyl-[acp] => NAD + Dodecanoyl-ACP  (cytosol)
   Genes: OCPOBL_12825

12. dodecanoyl-[acyl-carrier-protein]:malonyl-[acyl-carrier-protein] C-acyltransferase (decarboxylating), EC 2.3.1.179, 2.3.1.41
   H+ + Dodecanoyl-ACP + Malonyl-acyl-carrierprotein- => CO2 + ACP + 3-oxotetradecanoyl-acp  (cytosol)
   Genes: OCPOBL_03330 or OCPOBL_12785

13. Octanoyl-[acyl-carrier protein]:malonyl-CoA C-acyltransferase(decarboxylating, oxoacyl- and enoyl-reducing), EC 1.3.1.9
   H+ + NADH + (2E)-Octenoyl-[acp] => NAD + Octanoyl-ACP  (cytosol)
   Genes: OCPOBL_12825

14. Octanoyl-[acyl-carrier protein]:malonyl-[acyl-carrier-protein] C-acyltransferase (decarboxylating), EC 2.3.1.179, 2.3.1.41
   H+ + Octanoyl-ACP + Malonyl-acyl-carrierprotein- => CO2 + 3-oxodecanoyl-acp + ACP  (cytosol)
   Genes: OCPOBL_03330 or OCPOBL_12785

15. Hexanoyl-[acyl-carrier protein]:malonyl-CoA C-acyltransferase(decarboxylating, oxoacyl- and enoyl-reducing), EC 1.3.1.9
   H+ + NADH + (2E)-Hexenoyl-[acp] => NAD + Hexanoyl-ACP  (cytosol)
   Genes: OCPOBL_12825

16. hexanoyl-[acyl-carrier protein]:malonyl-[acyl-carrier-protein] C-acyltransferase (decarboxylating), EC 2.3.1.179, 2.3.1.41
   H+ + Hexanoyl-ACP + Malonyl-acyl-carrierprotein- => CO2 + ACP + 3-oxooctanoyl-acp  (cytosol)
   Genes: OCPOBL_03330 or OCPOBL_12785

17. Decanoyl-[acyl-carrier protein]:malonyl-CoA C-acyltransferase(decarboxylating, oxoacyl- and enoyl-reducing), EC 1.3.1.9
   H+ + NADH + (2E)-Decenoyl-[acp] => NAD + Decanoyl-ACP  (cytosol)
   Genes: OCPOBL_12825

18. Decanoyl-[acyl-carrier protein]:malonyl-[acyl-carrier-protein] C-acyltransferase (decarboxylating), EC 2.3.1.179, 2.3.1.41
   H+ + Decanoyl-ACP + Malonyl-acyl-carrierprotein- => CO2 + ACP + 3-oxododecanoyl-acp  (cytosol)
   Genes: OCPOBL_03330 or OCPOBL_12785

19. Hexadecanoyl-[acyl-carrier protein]:malonyl-CoA C-acyltransferase(decarboxylating, oxoacyl- and enoyl-reducing), EC 1.3.1.9
   H+ + NADH + (2E)-Hexadecenoyl-[acp] => NAD + hexadecanoyl-acp  (cytosol)
   Genes: OCPOBL_12825

20. Acyl-[acyl-carrier-protein]:malonyl-[acyl-carrier-protein] C-acyltransferase (decarboxylating), EC 2.3.1.179, 2.3.1.41
   H+ + Malonyl-acyl-carrierprotein- + Acetyl-ACP => CO2 + ACP + Acetoacetyl-ACP  (cytosol)
   Genes: OCPOBL_03330 or OCPOBL_12785

21. acyl-[acyl-carrier-protein]:NAD+ oxidoreductase, EC 1.3.1.9
   H+ + NADH + trans-2,3-Dehydroacyl-[acyl-carrier protein] => NAD + Acyl-[acyl-carrier protein]  (cytosol)
   Genes: OCPOBL_12825

22. rxn07579, EC 1.3.1.9
   H+ + NADH + (2E)-Octadecenoyl-[acp] => NAD + Stearoyl-[acyl-carrier protein]  (cytosol)
   Genes: OCPOBL_12825

23. enoyl-[acyl-carrier-protein] reductase (NADH) (n-C12:1), EC 1.3.1.9
   H+ + NADH + trans-3-cis-5-dodecenoyl-[acyl-carrier protein] <=> NAD + cis-dodec-5-enoyl-[acyl-carrier protein]  (cytosol)
   Genes: OCPOBL_12825

24. enoyl-[acyl-carrier-protein] reductase (NADH) (n-C14:1), EC 1.3.1.9
   H+ + NADH + trans-3-cis-7-myristoleoyl-[acyl-carrier protein] <=> NAD + Tetradecenoyl-ACP  (cytosol)
   Genes: OCPOBL_12825

25. trans hexadecenoyl-[acp] reductase, EC 1.3.1.9
   H+ + NADH + (2E)-Hexadecenoyl-[acp] => NAD + Palmitoyl-ACP  (cytosol)
   Genes: OCPOBL_12825

26. enoyl-[acyl-carrier-protein] reductase (NADH) (n-C16:1), EC 1.3.1.9
   H+ + NADH + trans-3-cis-9-palmitoleoyl-[acyl-carrier protein] <=> NAD + Hexadecenoyl-ACP  (cytosol)
   Genes: OCPOBL_12825

27. enoyl-[acyl-carrier-protein] reductase (NADH) (n-C18:1), EC 1.3.1.9
   H+ + NADH + trans-3-cis-11-vacceoyl-[acyl-carrier protein] <=> NAD + Octadecenoyl-ACP  (cytosol)
   Genes: OCPOBL_12825

Subsystem: even iso-branched-chain fatty acid biosynthesis